Phosphatidylinositol phosphate metabolism in Homo sapiens
Subsystem of blankName (saracardoso/Metabolic_Models), a genome-scale metabolic model of Homo sapiens. It holds 8 reactions and 9 genes.

1. Phosphatidylinositol-3,4-Bisphosphate 4-Phosphatase, EC 3.1.3.66
   H2O + phosphatidylinositol-4,5-bisphosphate → 1-phosphatidyl-1D-myo-inositol-5-phosphate + Pi  (nucleus)
   Evidence: PMID 11756679, 7556092, 7567999, 9295334, 9356448 Closed in the default model.

2. Phosphatidylinositol-3,4,5-Trisphosphate 3-Phosphatase, EC 3.1.3.67
   1-phosphatidyl-1D-myo-inositol-5-phosphate + H2O → PI pool + Pi  (nucleus)
   Evidence: PMID 7556092, 9367831 Closed in the default model.

3. Phospholipase D, EC 3.1.4.4
   H2O + PI pool → H+ + inositol + phosphatidate-LD-PI pool  (cytosol)
   Genes: PLD2
   Evidence: PMID 3135804 Closed in the default model.

4. Phospholipase D, EC 3.1.4.4
   H2O + PI pool → H+ + inositol + phosphatidate-LD-PI pool  (endoplasmic reticulum)
   Genes: PLD1
   Evidence: PMID 3135804 Closed in the default model.

5. Phosphatidylinositol-3,4-Bisphosphate 4-Phosphatase, EC 3.1.3.66
   H2O + phosphatidylinositol-4,5-bisphosphate ⇌ Pi + 1-phosphatidyl-1D-myo-inositol-5-phosphate  (mitochondria)
   Genes: OXSM
   Evidence: PMID 11756679, 7556092, 7567999, 9295334, 9356448

6. 1-Phosphatidylinositol 4-Kinase, EC 2.7.1.67
   ATP + 1-phosphatidyl-1D-myo-inositol-5-phosphate → ADP + H+ + phosphatidylinositol-4,5-bisphosphate  (mitochondria)
   Genes: PI4KB or PI4KA
   Evidence: PMID 10358929, 11493657, 7961848, 9211928

7. 1-Phosphatidylinositol-4-Phosphate 5-Kinase, EC 2.7.1.68
   ATP + phosphatidylinositol-3,5-bisphosphate → ADP + H+ + phosphatidylinositol-3,4,5-trisphosphate  (endoplasmic reticulum)
   Genes: PIP4K2A or PIP4K2C or PIP4K2B
   Evidence: PMID 10231032, 10358929, 11493657, 9211928

8. Phosphatidylinositol-3,4,5-Trisphosphate 3-Phosphatase, EC 3.1.3.67
   H2O + phosphatidylinositol-3,4,5-trisphosphate ⇌ phosphatidylinositol-3,5-bisphosphate + Pi  (endoplasmic reticulum)
   Genes: TPTE2
   Evidence: PMID 7556092